Pathway: Inositol phosphate metabolism - Cronobacter sakazakii ATCC BAA-894
KEGG pathway esa00562
Organism: Cronobacter sakazakii ATCC BAA-894 (Prokaryotes > Bacteria > Enterobacteria > Cronobacter)
Genes are placed on KEGG's reference pathway by orthology. The organism may not use every step.
Class: Metabolism > Carbohydrate metabolism

Reactions:
  1D-myo-Inositol 3-phosphate => myo-Inositol. 1D-myo-Inositol 3-phosphate + H2O <=> myo-Inositol + Orthophosphate (R01187, EC 3.1.3.25). Catalysed by myo-inositol-1(or 4)-monophosphatase: ESA_00718.
  Inositol 1-phosphate => myo-Inositol. Inositol 1-phosphate + H2O <=> myo-Inositol + Orthophosphate (R01185, EC 3.1.3.25). Catalysed by myo-inositol-1(or 4)-monophosphatase: ESA_00718.
  Glycerone phosphate => D-Glyceraldehyde 3-phosphate. D-Glyceraldehyde 3-phosphate <=> Glycerone phosphate (R01015, EC 5.3.1.1). Catalysed by triosephosphate isomerase (TIM): ESA_03885.
  myo-Inositol 4-phosphate => myo-Inositol. myo-Inositol 4-phosphate + H2O <=> myo-Inositol + Orthophosphate (R01186, EC 3.1.3.25). Catalysed by myo-inositol-1(or 4)-monophosphatase: ESA_00718.
  Phytic acid => Inositol 1,2,3,5,6-pentakisphosphate. Phytic acid + H2O <=> Inositol 1,2,3,5,6-pentakisphosphate + Orthophosphate (R03372, EC 3.1.3.26). Catalysed by 4-phytase / acid phosphatase: ESA_02095.
